One subsystem of C_symbiosum (DriesClose/Validation-PaRMMoSaHN), a genome-scale metabolic model of an organism or community that the file does not name: 12 reactions and 2 genes.

- ATP + CoA + Succinate <=> Phosphate + ADP + Succinyl-CoA in the cytosol. Succinate:CoA ligase (ADP-forming) (EC 6.2.1.5), no gene assigned. KEGG R00405; MetaNetX MNXR104635.
- Citrate <=> Isocitrate in the cytosol. citrate hydroxymutase (EC 4.2.1.3, 4.2.1.4), encoded by NOEMGP_00490 or NOEMGP_01900. KEGG R01324; MetaNetX MNXR95384.
- Isocitrate <=> H2O + cis-Aconitate in the cytosol. isocitrate hydro-lyase (cis-aconitate-forming) (EC 4.2.1.3, 4.2.1.4), encoded by NOEMGP_00490 or NOEMGP_01900. KEGG R01900; MetaNetX MNXR95387.
- Citrate <=> H2O + cis-Aconitate in the cytosol. citrate hydro-lyase (cis-aconitate-forming) (EC 4.2.1.3, 4.2.1.4), encoded by NOEMGP_00490 or NOEMGP_01900. KEGG R01325; MetaNetX MNXR95386.
- D-threo-Isocitric acid <=> H2O + cis-Aconitate in the cytosol. isocitrate hydro-lyase (cis-aconitate-forming) (EC 4.2.1.3, 4.2.1.4), encoded by NOEMGP_00490 or NOEMGP_01900.
- D-erythro-Isocitric acid <=> H2O + cis-Aconitate in the cytosol. isocitrate hydro-lyase (cis-aconitate-forming) (EC 4.2.1.3, 4.2.1.4), encoded by NOEMGP_00490 or NOEMGP_01900.
- H+ + ATP + CoA + Itaconate <=> Phosphate + ADP + Itaconyl-CoA in the cytosol. Itaconate:CoA ligase (ADP-forming) (EC 6.2.1.5), no gene assigned. KEGG R02404; MetaNetX MNXR100884.
- Citrate <=> D-threo-Isocitric acid in the cytosol. citrate hydroxymutase (EC 4.2.1.3, 4.2.1.4), encoded by NOEMGP_00490 or NOEMGP_01900.
- Citrate <=> D-erythro-Isocitric acid in the cytosol. citrate hydroxymutase (EC 4.2.1.3, 4.2.1.4), encoded by NOEMGP_00490 or NOEMGP_01900.
- H+ + CO2 + Acetyl-CoA + 2 Reducedferredoxin <=> Pyruvate + CoA + 2 Oxidizedferredoxin in the cytosol. pyruvate ferredoxin oxidoreductase (EC 1.2.7.1, 1.2.7.2), no gene assigned.
- 2 H+ + Pyruvate + FMN + CoA => CO2 + Acetyl-CoA + FMNH2 in the cytosol. PDH2 (EC 1.2.7.1, 1.2.7.2), no gene assigned.
- CoA + 2-Oxobutyrate + 2 Oxidizedferredoxin => H+ + CO2 + Propionyl-CoA + 2 Reducedferredoxin in the cytosol. 2-oxobutanoate:ferredoxin 2-oxidoreductase (CoA-propionylating) (EC 1.2.7.1, 1.2.7.2), no gene assigned.

Genes: NOEMGP_00490, NOEMGP_01900

Subsystem: reductive TCA cycle I